Alanine, aspartate and glutamate metabolism in Bacillus pumilus (strain SAFR-032)
Subsystem of Path2Models BMID000000140645, a genome-scale metabolic model of Bacillus pumilus (strain SAFR-032). It holds 31 reactions and 62 genes.
The model assigns no subsystems; reactions are grouped by the KEGG pathway of their KEGG reaction, so a group may be only a fragment of its pathway. Arrows are two-way because the pipeline did not curate directions.

reaction | equation | compartment | EC | gene rule | PMID
MNXR55597_i: 5-phosphoribosylamine:diphosphate phospho-alpha-D-ribosyltransferase (glutamate-amidating) | H2O + L-glutamine zwitterion + 5-phosphoribosyl diphosphate ⇌ diphosphate(3-) + 5-phosphonato-D-ribosylaminium(1-) + L-glutamate | intracellular | 2.4.2.14 | purF [BPUM_0603] or MetaCyc_GH6N_641_MONOMER | -
MNXR33037_i: hydrogen-carbonate:L-glutamine amido-ligase (ADP-forming, carbamate-phosphorylating) | H2O + 2 ATP + L-glutamine zwitterion + bicarbonate ⇌ 2 H(+) + carbamoyl phosphate(2-) + 2 ADP + L-glutamate + phosphate | intracellular | 6.3.5.5 | BPUM_RS05385 [BPUM_1046] or BPUM_RS05390 [BPUM_1047] or BPUM_RS07315 [BPUM_1450] or carB [BPUM_1451] or MetaCyc_GH6N_1100_MONOMER or MetaCyc_GH6N_1101_MONOMER or MetaCyc_GH6N_1505_MONOMER or MetaCyc_GH6N_1506_MONOMER | -
MNXR856_i: carbamoyl-phosphate:L-aspartate carbamoyltransferase | H(+) + N-carbamoyl-L-aspartate(2-) + phosphate ⇌ carbamoyl phosphate(2-) + L-aspartate(1-) | intracellular | 2.1.3.2 | BPUM_RS07305 [BPUM_1448] or MetaCyc_GH6N_1503_MONOMER | -
MNXR54990_i: IMP:L-aspartate ligase (GDP-forming) | H(+) + IMP(2-) + L-aspartate(1-) + GTP ⇌ 2 H(+) + GDP(2-) + N(6)-(1,2-dicarboxylatoethyl)-AMP(4-) + phosphate | intracellular | 6.3.4.4 | BPUM_RS18305 [BPUM_3693] or MetaCyc_GH6N_3778_MONOMER | -
MNXR514_i: N6-(1,2-dicarboxyethyl)AMP AMP-lyase (fumarate-forming) | AMP + fumarate(2-) ⇌ N(6)-(1,2-dicarboxylatoethyl)-AMP(4-) | intracellular | 4.3.2.2 | purB [BPUM_0598] or MetaCyc_GH6N_636_MONOMER | -
MNXR33036_i: L-aspartate:L-glutamine amido-ligase (AMP-forming) | H2O + ATP + L-glutamine zwitterion + L-aspartate(1-) ⇌ H(+) + diphosphate(3-) + AMP + L-asparagine zwitterion + L-glutamate | intracellular | 6.3.5.4 | asnB [BPUM_1010] or asnB [BPUM_2685] or BPUM_RS02560 [BPUM_0470] or BPUM_RS17575 [BPUM_3548] or gltD [BPUM_1813] or gltB [BPUM_1814] or MetaCyc_GH6N_1064_MONOMER or MetaCyc_GH6N_2743_MONOMER | -
MNXR842_i: L-Asparagine amidohydrolase | NH4(+) + L-aspartate(1-) ⇌ L-asparagine zwitterion + H2O | intracellular | 3.5.1.1, 3.5.1.38, 3.5.5.4 | BPUM_RS02560 [BPUM_0470] or BPUM_RS17575 [BPUM_3548] or asnB [BPUM_1010] or asnB [BPUM_2685] or MetaCyc_GH6N_494_MONOMER or MetaCyc_GH6N_3629_MONOMER | -
MNXR844_i: L-aspartate:ammonia ligase (AMP-forming) | H(+) + diphosphate(3-) + AMP + L-asparagine zwitterion ⇌ NH4(+) + ATP + L-aspartate(1-) | intracellular | 6.3.1.1, 6.3.5.4 | BPUM_RS02560 [BPUM_0470] or asnB [BPUM_1010] or asnB [BPUM_2685] or BPUM_RS17575 [BPUM_3548] or MetaCyc_GH6N_1064_MONOMER or MetaCyc_GH6N_2743_MONOMER | -
MNXR6487_i: aspartate racemase | D-aspartate(1-) ⇌ L-aspartate(1-) | intracellular | 5.1.1.13 | cuyB [BPUM_1136] or MetaCyc_GH6N_1191_MONOMER | -
MNXR863_i: L-Aspartic acid:oxygen oxidoreductase (deaminating) | H2O + dioxygen + L-aspartate(1-) ⇌ NH4(+) + hydrogen peroxide + oxaloacetate | intracellular | 1.4.3.15, 1.4.3.16, 1.4.3.2 | nadB [BPUM_2427] | -
MNXR869_i: L-Aspartate ammonia-lyase | NH4(+) + fumarate(2-) ⇌ L-aspartate(1-) | intracellular | 3.5.1.38, 4.3.1.1 | aspA [BPUM_3018] or aspA [BPUM_3547] or MetaCyc_GH6N_3099_MONOMER or MetaCyc_GH6N_3628_MONOMER | -
MNXR783_i: L-Citrulline:L-aspartate ligase (AMP-forming) | H(+) + diphosphate(3-) + AMP + (N(omega)-L-arginino)succinate(1-) ⇌ L-citrulline zwitterion + ATP + L-aspartate(1-) | intracellular | 6.3.4.5 | BPUM_RS12820 [BPUM_2577] or MetaCyc_GH6N_2635_MONOMER | -
MNXR14595_i: L-alanine:oxaloacetate aminotransferase | pyruvate + L-aspartate(1-) ⇌ L-alanine zwitterion + oxaloacetate | intracellular | 2.6.1.12 | ald [BPUM_2862] | -
MNXR621_i: L-Alanine:NAD+ oxidoreductase (deaminating) | H2O + L-alanine zwitterion + NAD(+) ⇌ H(+) + NADH(2-) + NH4(+) + pyruvate | intracellular | 1.4.1.1 | ald [BPUM_2862] or MetaCyc_GH6N_2943_MONOMER | -
MNXR4909_i: Succinate-semialdehyde:NAD+ oxidoreductase | 2 H(+) + NADH(2-) + succinate(2-) ⇌ 4-oxobutanoate + H2O + NAD(+) | intracellular | 1.2.1.16, 1.2.1.24 | BPUM_RS02020 [BPUM_0364] | -
MNXR31608_i: L-glutamate:NAD+ oxidoreductase (transaminating) | H(+) + NADH(2-) + 2-oxoglutarate + L-glutamine zwitterion ⇌ NAD(+) + 2 L-glutamate | intracellular | 1.4.1.14 | gltD [BPUM_1813] or gltB [BPUM_1814] or BPUM_RS10175 [BPUM_2029] or gdhA [BPUM_3511] or asnB [BPUM_1010] or asnB [BPUM_2685] | -
MNXR31609_i: L-Glutamate:NADP+ oxidoreductase (transaminating) | H(+) + 2-oxoglutarate + L-glutamine zwitterion + NADPH ⇌ NADP(+) + 2 L-glutamate | intracellular | 1.4.1.13 | gltD [BPUM_1813] or gltB [BPUM_1814] or BPUM_RS10175 [BPUM_2029] or gdhA [BPUM_3511] or asnB [BPUM_1010] or asnB [BPUM_2685] or MetaCyc_GH6N_1868_MONOMER or MetaCyc_GH6N_1869_MONOMER | -
MNXR32818_i: L-glutamate:NAD+ oxidoreductase (deaminating) | H2O + NAD(+) + L-glutamate ⇌ H(+) + NADH(2-) + NH4(+) + 2-oxoglutarate | intracellular | 1.4.1.2, 1.4.1.3, 1.4.1.4 | BPUM_RS10175 [BPUM_2029] or gdhA [BPUM_3511] or gltD [BPUM_1813] or gltB [BPUM_1814] or MetaCyc_GH6N_2086_MONOMER | -
MNXR33333_i: L-Glutamate:NADP+ oxidoreductase (deaminating) | H2O + NADP(+) + L-glutamate ⇌ H(+) + NH4(+) + 2-oxoglutarate + NADPH | intracellular | 1.4.1.13, 1.4.1.2, 1.4.1.3, 1.4.1.4 | gdhA [BPUM_3511] or gltD [BPUM_1813] or gltB [BPUM_1814] or BPUM_RS10175 [BPUM_2029] or MetaCyc_GH6N_1868_MONOMER or MetaCyc_GH6N_1869_MONOMER or MetaCyc_GH6N_3592_MONOMER | -
MNXR30569_i: 4-aminobutanoate:2-oxoglutarate aminotransferase | 4-oxobutanoate + L-glutamate ⇌ 4-aminobutanoate + 2-oxoglutarate | intracellular | 2.6.1.19 | gabT [BPUM_0362] or MetaCyc_GH6N_379_MONOMER | -
MNXR22781_i: 4-aminobutyrate transaminase (pyruvate dependent) | 4-oxobutanoate + L-alanine zwitterion ⇌ 4-aminobutanoate + pyruvate | intracellular | 2.6.1.-, 2.6.1.96 | gabT [BPUM_0362] | -
MNXR32635_i: L-Alanine:2-oxoglutarate aminotransferase | pyruvate + L-glutamate ⇌ 2-oxoglutarate + L-alanine zwitterion | intracellular | 2.6.1.2 | ald [BPUM_2862] | -
MNXR32641_i: L-Aspartate:2-oxoglutarate aminotransferase | oxaloacetate + L-glutamate ⇌ 2-oxoglutarate + L-aspartate(1-) | intracellular | 2.6.1.1 | MetaCyc_GH6N_3506_MONOMER | -
MNXR574_i: L-Alanine:glyoxylate aminotransferase | pyruvate + glycine ⇌ L-alanine zwitterion + glyoxylate | intracellular | 2.6.1.44 | ald [BPUM_2862] | -
MNXR32767_i: L-Glutamate:ammonia ligase (ADP-forming) | H(+) + L-glutamine zwitterion + ADP + phosphate ⇌ NH4(+) + ATP + L-glutamate | intracellular | 6.3.1.2 | glnA [BPUM_1637] or BPUM_RS01420 [BPUM_0244] or glsA [BPUM_1374] or MetaCyc_GH6N_1692_MONOMER | -
MNXR32746_i: L-Glutamine amidohydrolase | H2O + L-glutamine zwitterion ⇌ NH4(+) + L-glutamate | intracellular | 1.4.1.13, 1.4.7.1, 3.5.1.2, 3.5.1.38, 4.3.3.6, 6.3.5.4, 6.3.5.5 | BPUM_RS01420 [BPUM_0244] or glsA [BPUM_1374] or glnA [BPUM_1637] or MetaCyc_GH6N_538_MONOMER or MetaCyc_GH6N_261_MONOMER or MetaCyc_GH6N_659_MONOMER or MetaCyc_GH6N_1064_MONOMER or MetaCyc_GH6N_1100_MONOMER or MetaCyc_GH6N_1101_MONOMER or MetaCyc_GH6N_1429_MONOMER or MetaCyc_GH6N_1505_MONOMER or MetaCyc_GH6N_1506_MONOMER or MetaCyc_GH6N_1868_MONOMER or MetaCyc_GH6N_1869_MONOMER or MetaCyc_GH6N_2743_MONOMER | -
MNXR32068_i: (S)-1-pyrroline-5-carboxylate:NAD+ oxidoreductase | 2 H2O + (S)-1-pyrroline-5-carboxylate + NAD(+) ⇌ H(+) + NADH(2-) + L-glutamate | intracellular | 1.5.1.-, 1.5.1.12 | pruA [BPUM_0301] | -
MNXR32829_i: (S)-1-pyrroline-5-carboxylate:NADP+ oxidoreductase | 2 H2O + (S)-1-pyrroline-5-carboxylate + NADP(+) ⇌ H(+) + NADPH + L-glutamate | intracellular | 1.5.1.12 | pruA [BPUM_0301] or MetaCyc_GH6N_318_MONOMER | -
MNXR37162_i: L-glutamine:D-fructose-6-phosphate isomerase (deaminating) | L-glutamine zwitterion + beta-D-fructofuranose 6-phosphate(2-) ⇌ 2-ammonio-2-deoxy-D-glucopyranose 6-phosphate(1-) + L-glutamate | intracellular | 2.6.1.16 | glmS [BPUM_0165] or BPUM_RS04725 [BPUM_0914] or nagB [BPUM_3139] or MetaCyc_GH6N_182_MONOMER | -
MNXR4910_i: Succinate-semialdehyde:NADP+ oxidoreductase | 2 H(+) + succinate(2-) + NADPH ⇌ 4-oxobutanoate + H2O + NADP(+) | intracellular | 1.2.1.16, 1.2.1.79 | BPUM_RS02020 [BPUM_0364] or MetaCyc_GH6N_381_MONOMER | -
MNXR782_i: 2-(Nomega-L-arginino)succinate arginine-lyase (fumarate-forming) | L-argininium(1+) + fumarate(2-) ⇌ (N(omega)-L-arginino)succinate(1-) | intracellular | 4.3.2.1 | argH [BPUM_2576] or MetaCyc_GH6N_2634_MONOMER | -

Genes: purF, MetaCyc_GH6N_641_MONOMER, purB, MetaCyc_GH6N_636_MONOMER, BPUM_RS18305, MetaCyc_GH6N_3778_MONOMER, BPUM_RS05385, BPUM_RS05390, BPUM_RS07315, carB, MetaCyc_GH6N_1100_MONOMER, MetaCyc_GH6N_1101_MONOMER, MetaCyc_GH6N_1505_MONOMER, MetaCyc_GH6N_1506_MONOMER, BPUM_RS07305, MetaCyc_GH6N_1503_MONOMER, asnB, BPUM_RS02560, BPUM_RS17575, gltD, gltB, MetaCyc_GH6N_1064_MONOMER, MetaCyc_GH6N_2743_MONOMER, MetaCyc_GH6N_494_MONOMER, MetaCyc_GH6N_3629_MONOMER, cuyB, MetaCyc_GH6N_1191_MONOMER, nadB, BPUM_RS12820, MetaCyc_GH6N_2635_MONOMER, aspA, MetaCyc_GH6N_3099_MONOMER, MetaCyc_GH6N_3628_MONOMER, argH, MetaCyc_GH6N_2634_MONOMER, ald, MetaCyc_GH6N_2943_MONOMER, BPUM_RS02020, MetaCyc_GH6N_381_MONOMER, BPUM_RS10175, gdhA, MetaCyc_GH6N_1868_MONOMER, MetaCyc_GH6N_1869_MONOMER, MetaCyc_GH6N_2086_MONOMER, MetaCyc_GH6N_3592_MONOMER, gabT, MetaCyc_GH6N_379_MONOMER, glnA, BPUM_RS01420, glsA, MetaCyc_GH6N_1692_MONOMER, MetaCyc_GH6N_538_MONOMER, MetaCyc_GH6N_261_MONOMER, MetaCyc_GH6N_659_MONOMER, MetaCyc_GH6N_1429_MONOMER, pruA, MetaCyc_GH6N_318_MONOMER, glmS, BPUM_RS04725, nagB, MetaCyc_GH6N_182_MONOMER, MetaCyc_GH6N_3506_MONOMER